ecModel_batch (SysBioChalmers/EnzymeConstrained_humanModels): Fatty acid biosynthesis
Organism: Homo sapiens
101 reactions and 17 genes.

reaction | equation | compartment | EC | gene rule | PMID
(arm) | H2O + palmitoyl-CoA -> pmet_HMR_0709 | peroxisome | - | ACOT7 or ACOT2 or PPT1 or ACOT1 or PPT2 or EGFL8 | -
(No1) | pmet_HMR_0709 [peroxisome] + 0.0075075 prot_O00154 [extracellular] -> CoA [peroxisome] + H+ [peroxisome] + palmitate [peroxisome] | several | - | ACOT7 | -
(No2) | 0.0075075 prot_P49753 [extracellular] + pmet_HMR_0709 [peroxisome] -> CoA [peroxisome] + H+ [peroxisome] + palmitate [peroxisome] | several | - | ACOT2 | -
(No3) | pmet_HMR_0709 [peroxisome] + 2.442e-05 prot_P50897 [extracellular] -> CoA [peroxisome] + H+ [peroxisome] + palmitate [peroxisome] | several | - | PPT1 | -
(No4) | pmet_HMR_0709 [peroxisome] + 0.0075075 prot_Q86TX2 [extracellular] -> CoA [peroxisome] + H+ [peroxisome] + palmitate [peroxisome] | several | - | ACOT1 | -
(No5) | pmet_HMR_0709 [peroxisome] + 1.6734e-05 prot_Q9UMR5 [extracellular] -> CoA [peroxisome] + H+ [peroxisome] + palmitate [peroxisome] | several | - | PPT2 | -
(No1) | dodecanoyl-[ACP] [cytosol] + H2O [cytosol] + 6.6138e-11 prot_P49327 [extracellular] -> [ACP] [cytosol] + H+ [cytosol] + lauric acid [cytosol] | several | - | FASN | -
(No1) | [ACP] [cytosol] + acetyl-CoA [cytosol] + 0.00010288 prot_P49327 [extracellular] -> acetyl-[ACP] [cytosol] + CoA [cytosol] | several | - | FASN | -
(arm) | [ACP] + malonyl-CoA -> pmet_HMR_2151 | cytosol | - | MCAT or FASN | -
(No1) | pmet_HMR_2151 [cytosol] + 2.7778e-06 prot_Q8IVS2 [extracellular] -> CoA [cytosol] + malonyl-[ACP] [cytosol] | several | - | MCAT | -
3-Oxoacyl-Acp Synthase, Mitochondrial Polyunsaturated Fatty Acid Biosynthesis (No1) | H+ [cytosol] + hexadecanoyl-[ACP] [cytosol] + malonyl-[ACP] [cytosol] + 5.0413e-07 prot_Q9NWU1 [extracellular] -> [ACP] [cytosol] + CO2 [cytosol] + 3-Oxostearoyl-ACP [cytosol] | several | - | OXSM | -
Fatty Acid Synthase Polyunsaturated Fatty Acid Biosynthesis (No1) | H+ [cytosol] + NADPH [cytosol] + 3-Oxostearoyl-ACP [cytosol] + 8.0585e-07 prot_P49327 [extracellular] -> NADP+ [cytosol] + 3-Hydroxystearoyl-ACP [cytosol] | several | - | FASN | -
Fatty Acid Synthase Polyunsaturated Fatty Acid Biosynthesis (No1) | 3-Hydroxystearoyl-ACP [cytosol] + 6.6138e-11 prot_P49327 [extracellular] -> H2O [cytosol] + (2E)-Octadecenoyl-ACP [cytosol] | several | - | FASN | -
Fatty Acid Synthase Polyunsaturated Fatty Acid Biosynthesis (No1) | H+ [cytosol] + NADPH [cytosol] + (2E)-Octadecenoyl-ACP [cytosol] + 8.0585e-07 prot_P49327 [extracellular] -> NADP+ [cytosol] + Stearoyl-ACP [cytosol] | several | - | FASN | -
(No2) | 0.00010288 prot_P49327 [extracellular] + pmet_HMR_2151 [cytosol] -> CoA [cytosol] + malonyl-[ACP] [cytosol] | several | - | FASN | -
(No1) | H2O [cytosol] + tetradecanoyl-[ACP] [cytosol] + 6.6138e-11 prot_P49327 [extracellular] -> [ACP] [cytosol] + H+ [cytosol] + myristic acid [cytosol] | several | - | FASN | -
(No1) | H2O [cytosol] + hexadecanoyl-[ACP] [cytosol] + 6.6138e-11 prot_P49327 [extracellular] -> [ACP] [cytosol] + H+ [cytosol] + palmitate [cytosol] | several | - | FASN | -
(No1) | H2O [cytosol] + tridecanoyl-[ACP] [cytosol] + 6.6138e-11 prot_P49327 [extracellular] -> [ACP] [cytosol] + H+ [cytosol] + tridecylic acid [cytosol] | several | - | FASN | -
(No1) | H2O [cytosol] + pentadecanoyl-[ACP] [cytosol] + 6.6138e-11 prot_P49327 [extracellular] -> [ACP] [cytosol] + H+ [cytosol] + pentadecylic acid [cytosol] | several | - | FASN | -
(No1) | H2O [cytosol] + heptadecanoyl-[ACP] [cytosol] + 6.6138e-11 prot_P49327 [extracellular] -> [ACP] [cytosol] + H+ [cytosol] + margaric acid [cytosol] | several | - | FASN | -
Palmitoyl Coenzyme A Desaturase (N-C16:0CoA -> N-C16:1CoA) (No1) | H+ [cytosol] + NADH [cytosol] + O2 [cytosol] + palmitoyl-CoA [cytosol] + 0.00079365 prot_O00767 [extracellular] -> 2 H2O [cytosol] + NAD+ [cytosol] + palmitoleoyl-CoA [cytosol] | several | - | SCD | -
RE3241C (arm) | H+ + malonyl-CoA + palmitoleoyl-CoA -> pmet_RE3241C | cytosol | - | ELOVL5 or ELOVL6 or ELOVL2 | -
RE3241C (No1) | 0.00010288 prot_Q9NYP7 [extracellular] + pmet_RE3241C [cytosol] -> CO2 [cytosol] + CoA [cytosol] + 3-Oxo-Cis-9-Octadecenoyl Coenzyme A [cytosol] | several | - | ELOVL5 | -
RE3241C (No2) | 0.00010288 prot_Q9H5J4 [extracellular] + pmet_RE3241C [cytosol] -> CO2 [cytosol] + CoA [cytosol] + 3-Oxo-Cis-9-Octadecenoyl Coenzyme A [cytosol] | several | - | ELOVL6 | -
RE3241C (No3) | 0.00010288 prot_Q9NXB9 [extracellular] + pmet_RE3241C [cytosol] -> CO2 [cytosol] + CoA [cytosol] + 3-Oxo-Cis-9-Octadecenoyl Coenzyme A [cytosol] | several | - | ELOVL2 | -
Fatty Acyl Coenzyme A Desaturase (N-C18:2CoA -> N-C18:3CoA) (No1) | H+ [cytosol] + linolenoyl-CoA [cytosol] + NADH [cytosol] + O2 [cytosol] + 0.0073409 prot_O95864 [extracellular] -> (6Z,9Z,12Z,15Z)-octadecatetraenoyl-CoA [cytosol] + 2 H2O [cytosol] + NAD+ [cytosol] | several | - | FADS2 | -
Fatty-Acyl Coenzyme A Elongation (N-C20:4CoA) (arm) | (6Z,9Z,12Z,15Z)-octadecatetraenoyl-CoA + 5 H+ + malonyl-CoA + 4 NADPH + O2 -> pmet_FAEL184 | cytosol | - | ELOVL5 or ELOVL6 or ELOVL2 | -
Fatty-Acyl Coenzyme A Elongation (N-C20:4CoA) (No1) | 0.00010288 prot_Q9NYP7 [extracellular] + pmet_FAEL184 [cytosol] -> (8Z,11Z,14Z,17Z)-eicosatetraenoyl-CoA [cytosol] + CO2 [cytosol] + CoA [cytosol] + 3 H2O [cytosol] + 4 NADP+ [cytosol] | several | - | ELOVL5 | -
Fatty Acyl Coenzyme A Desaturase (N-C20:4CoA -> N-C20:5CoA) (No1) | (8Z,11Z,14Z,17Z)-eicosatetraenoyl-CoA [cytosol] + H+ [cytosol] + NADH [cytosol] + O2 [cytosol] + 0.00079365 prot_O60427 [extracellular] -> (5Z,8Z,11Z,14Z,17Z)-eicosapentaenoyl-CoA [cytosol] + 2 H2O [cytosol] + NAD+ [cytosol] | several | - | FADS1 | -
Fatty-Acyl Coenzyme A Elongation (N-C20:5CoA) (arm) | (5Z,8Z,11Z,14Z,17Z)-eicosapentaenoyl-CoA + 5 H+ + malonyl-CoA + 4 NADPH + O2 -> pmet_FAEL205 | cytosol | - | ELOVL5 or ELOVL6 or ELOVL2 | -
Fatty-Acyl Coenzyme A Elongation (N-C20:5CoA) (No1) | 0.00010288 prot_Q9NYP7 [extracellular] + pmet_FAEL205 [cytosol] -> (7Z,10Z,13Z,16Z,19Z)-docosapentaenoyl-CoA [cytosol] + CO2 [cytosol] + CoA [cytosol] + 3 H2O [cytosol] + 4 NADP+ [cytosol] | several | - | ELOVL5 | -
Fatty-Acyl Coenzyme A Elongation (N-C20:5CoA) (No2) | 0.00010288 prot_Q9H5J4 [extracellular] + pmet_FAEL205 [cytosol] -> (7Z,10Z,13Z,16Z,19Z)-docosapentaenoyl-CoA [cytosol] + CO2 [cytosol] + CoA [cytosol] + 3 H2O [cytosol] + 4 NADP+ [cytosol] | several | - | ELOVL6 | -
Fatty-Acyl Coenzyme A Elongation (N-C20:5CoA) (No3) | 0.00010288 prot_Q9NXB9 [extracellular] + pmet_FAEL205 [cytosol] -> (7Z,10Z,13Z,16Z,19Z)-docosapentaenoyl-CoA [cytosol] + CO2 [cytosol] + CoA [cytosol] + 3 H2O [cytosol] + 4 NADP+ [cytosol] | several | - | ELOVL2 | -
Fatty-Acyl Coenzyme A Elongation (N-C20:4CoA) (No2) | 0.00010288 prot_Q9H5J4 [extracellular] + pmet_FAEL184 [cytosol] -> (8Z,11Z,14Z,17Z)-eicosatetraenoyl-CoA [cytosol] + CO2 [cytosol] + CoA [cytosol] + 3 H2O [cytosol] + 4 NADP+ [cytosol] | several | - | ELOVL6 | -
Fatty-Acyl Coenzyme A Elongation (N-C20:4CoA) (No3) | 0.00010288 prot_Q9NXB9 [extracellular] + pmet_FAEL184 [cytosol] -> (8Z,11Z,14Z,17Z)-eicosatetraenoyl-CoA [cytosol] + CO2 [cytosol] + CoA [cytosol] + 3 H2O [cytosol] + 4 NADP+ [cytosol] | several | - | ELOVL2 | -
Stearoyl Coenzyme A Desaturase (N-C18:0CoA -> N-C18:1CoA) (No1) | H+ [cytosol] + NADH [cytosol] + O2 [cytosol] + stearoyl-CoA [cytosol] + 0.00079365 prot_O00767 [extracellular] -> 2 H2O [cytosol] + NAD+ [cytosol] + oleoyl-CoA [cytosol] | several | - | SCD | -
Fatty Acyl Coenzyme A Desaturase (N-C18:1CoA -> N-C18:2CoA) (No1) | H+ [cytosol] + NADH [cytosol] + O2 [cytosol] + oleoyl-CoA [cytosol] + 0.0073409 prot_O95864 [extracellular] -> (6Z,9Z)-octadecadienoyl-CoA [cytosol] + 2 H2O [cytosol] + NAD+ [cytosol] | several | - | FADS2 | -
Stearoyl Coenzyme A Desaturase (N-C18:0CoA -> N-C18:1CoA) (No1) | H+ [cytosol] + NADH [cytosol] + O2 [cytosol] + stearoyl-CoA [cytosol] + 0.00079365 prot_O00767 [extracellular] -> 2 H2O [cytosol] + NAD+ [cytosol] + 11-Octadecenoyl Coenzyme A [cytosol] | several | - | SCD | -
Fatty Acyl Coenzyme A Desaturase (N-C18:1CoA -> N-C18:2CoA) (No1) | H+ [cytosol] + NADH [cytosol] + O2 [cytosol] + 11-Octadecenoyl Coenzyme A [cytosol] + 0.0073409 prot_O95864 [extracellular] -> (6Z,9Z)-octadecadienoyl-CoA [cytosol] + 2 H2O [cytosol] + NAD+ [cytosol] | several | - | FADS2 | -
Stearoyl Coenzyme A Desaturase (N-C18:0CoA -> N-C18:1CoA) (No1) | H+ [cytosol] + NADH [cytosol] + O2 [cytosol] + stearoyl-CoA [cytosol] + 0.00079365 prot_O00767 [extracellular] -> (2E)-octadecenoyl-CoA [cytosol] + 2 H2O [cytosol] + NAD+ [cytosol] | several | - | SCD | -
Fatty Acyl Coenzyme A Desaturase (N-C18:1CoA -> N-C18:2CoA) (No1) | (2E)-octadecenoyl-CoA [cytosol] + H+ [cytosol] + NADH [cytosol] + O2 [cytosol] + 0.0073409 prot_O95864 [extracellular] -> (6Z,9Z)-octadecadienoyl-CoA [cytosol] + 2 H2O [cytosol] + NAD+ [cytosol] | several | - | FADS2 | -
Fatty Acyl Coenzyme A Desaturase (N-C18:2CoA -> N-C18:3CoA) (arm) | H+ + linoleoyl-CoA + NADH + O2 -> pmet_DESAT18_9 | cytosol | - | FADS2 or FADS1 | -
Fatty Acyl Coenzyme A Desaturase (N-C18:2CoA -> N-C18:3CoA) (No1) | 0.0073409 prot_O95864 [extracellular] + pmet_DESAT18_9 [cytosol] -> gamma-linolenoyl-CoA [cytosol] + 2 H2O [cytosol] + NAD+ [cytosol] | several | - | FADS2 | -
Fatty-Acyl Coenzyme A Elongation (N-C18:3CoA) (arm) | gamma-linolenoyl-CoA + 5 H+ + malonyl-CoA + 4 NADPH + O2 -> pmet_FAEL183 | cytosol | - | ELOVL5 or ELOVL6 or ELOVL2 | -
Fatty-Acyl Coenzyme A Elongation (N-C18:3CoA) (No1) | 0.00010288 prot_Q9NYP7 [extracellular] + pmet_FAEL183 [cytosol] -> CO2 [cytosol] + CoA [cytosol] + dihomo-gamma-linolenoyl-CoA [cytosol] + 3 H2O [cytosol] + 4 NADP+ [cytosol] | several | - | ELOVL5 | -
Fatty Acyl Coenzyme A Desaturase (N-C20:3CoA -> N-C20:4CoA) (No1) | dihomo-gamma-linolenoyl-CoA [cytosol] + H+ [cytosol] + NADH [cytosol] + O2 [cytosol] + 0.00079365 prot_O60427 [extracellular] -> arachidonyl-CoA [cytosol] + 2 H2O [cytosol] + NAD+ [cytosol] | several | - | FADS1 | -
Fatty-Acyl Coenzyme A Elongation (N-C20:4CoA) (arm) | arachidonyl-CoA + 5 H+ + malonyl-CoA + 4 NADPH + O2 -> pmet_FAEL204 | cytosol | - | ELOVL5 or ELOVL6 or ELOVL2 | -
Fatty-Acyl Coenzyme A Elongation (N-C20:4CoA) (No1) | 0.00010288 prot_Q9NYP7 [extracellular] + pmet_FAEL204 [cytosol] -> (7Z,10Z,13Z,16Z)-docosatetraenoyl-CoA [cytosol] + CO2 [cytosol] + CoA [cytosol] + 3 H2O [cytosol] + 4 NADP+ [cytosol] | several | - | ELOVL5 | -
Fatty-Acyl Coenzyme A Elongation (N-C20:4CoA) (No2) | 0.00010288 prot_Q9H5J4 [extracellular] + pmet_FAEL204 [cytosol] -> (7Z,10Z,13Z,16Z)-docosatetraenoyl-CoA [cytosol] + CO2 [cytosol] + CoA [cytosol] + 3 H2O [cytosol] + 4 NADP+ [cytosol] | several | - | ELOVL6 | -
Fatty-Acyl Coenzyme A Elongation (N-C20:4CoA) (No3) | 0.00010288 prot_Q9NXB9 [extracellular] + pmet_FAEL204 [cytosol] -> (7Z,10Z,13Z,16Z)-docosatetraenoyl-CoA [cytosol] + CO2 [cytosol] + CoA [cytosol] + 3 H2O [cytosol] + 4 NADP+ [cytosol] | several | - | ELOVL2 | -
Fatty-Acyl Coenzyme A Elongation (N-C18:3CoA) (No2) | 0.00010288 prot_Q9H5J4 [extracellular] + pmet_FAEL183 [cytosol] -> CO2 [cytosol] + CoA [cytosol] + dihomo-gamma-linolenoyl-CoA [cytosol] + 3 H2O [cytosol] + 4 NADP+ [cytosol] | several | - | ELOVL6 | -
Fatty-Acyl Coenzyme A Elongation (N-C18:3CoA) (No3) | 0.00010288 prot_Q9NXB9 [extracellular] + pmet_FAEL183 [cytosol] -> CO2 [cytosol] + CoA [cytosol] + dihomo-gamma-linolenoyl-CoA [cytosol] + 3 H2O [cytosol] + 4 NADP+ [cytosol] | several | - | ELOVL2 | -
Fatty Acyl Coenzyme A Desaturase (N-C18:2CoA -> N-C18:3CoA) (No2) | 0.00079365 prot_O60427 [extracellular] + pmet_DESAT18_9 [cytosol] -> gamma-linolenoyl-CoA [cytosol] + 2 H2O [cytosol] + NAD+ [cytosol] | several | - | FADS1 | -
Fatty Acyl Coenzyme A Synthase (N-C8:0CoA), Lumped Reaction (No1) | acetyl-CoA [cytosol] + 9 H+ [cytosol] + 3 malonyl-CoA [cytosol] + 6 NADPH [cytosol] + 0.00010288 prot_P49327 [extracellular] -> 3 CO2 [cytosol] + 3 CoA [cytosol] + 3 H2O [cytosol] + 6 NADP+ [cytosol] + octanoyl-CoA [cytosol] | several | - | FASN | -
(3R)-3-Hydroxytetradecanoyl-[Acyl-Carrier-Protein]:NADP+ Oxidoreductase Fatty Acid Biosynthesis (No1) | HMA [cytosol] + NADP+ [cytosol] + 6.6138e-11 prot_P49327 [extracellular] -> 3-oxotetradecanoyl-[ACP] [cytosol] + H+ [cytosol] + NADPH [cytosol] | several | - | FASN | -
RE0569E (No1) | H+ + malonyl-CoA + eicosanoyl-CoA + 0.00010684 prot_Q9Y4K0 -> CO2 + CoA + 3-oxodocosanoyl-CoA | extracellular | - | LOXL2 | -
RE3241R (arm) | H+ + malonyl-CoA + palmitoleoyl-CoA -> pmet_RE3241R | endoplasmic reticulum | - | ELOVL5 or ELOVL1 or ELOVL6 or ELOVL2 | -
RE3241R (No1) | 0.00010288 prot_Q9NYP7 [extracellular] + pmet_RE3241R [endoplasmic reticulum] -> CO2 [endoplasmic reticulum] + CoA [endoplasmic reticulum] + 3-Oxo-Cis-9-Octadecenoyl Coenzyme A [endoplasmic reticulum] | several | - | ELOVL5 | -
RE3242R (No1) | H+ [endoplasmic reticulum] + NADPH [endoplasmic reticulum] + 3-Oxo-Cis-9-Octadecenoyl Coenzyme A [endoplasmic reticulum] + 3.8052e-06 prot_Q9BW60 [extracellular] -> NADP+ [endoplasmic reticulum] + 3(S)-Hydroxy-Cis-9-Octadecenoyl Coenzyme A [endoplasmic reticulum] | several | - | ELOVL1 | -
RE3243R (No1) | 3(S)-Hydroxy-Cis-9-Octadecenoyl Coenzyme A [endoplasmic reticulum] + 1.4172e-07 prot_Q9BW60 [extracellular] -> H2O [endoplasmic reticulum] + Trans,Cis-2,9-Octadecadienoyl Coenzyme A [endoplasmic reticulum] | several | - | ELOVL1 | -
RE3244R (No1) | H+ [endoplasmic reticulum] + NADPH [endoplasmic reticulum] + Trans,Cis-2,9-Octadecadienoyl Coenzyme A [endoplasmic reticulum] + 3.8052e-06 prot_Q9BW60 [extracellular] -> NADP+ [endoplasmic reticulum] + oleoyl-CoA [endoplasmic reticulum] | several | - | ELOVL1 | -
RE3224R (arm) | H+ + malonyl-CoA + oleoyl-CoA -> pmet_RE3224R | endoplasmic reticulum | - | ELOVL5 or ELOVL1 or ELOVL6 or ELOVL2 | -
RE3224R (No1) | 0.00010288 prot_Q9NYP7 [extracellular] + pmet_RE3224R [endoplasmic reticulum] -> CO2 [endoplasmic reticulum] + CoA [endoplasmic reticulum] + 3-oxo-11-cis-eicosenoyl-CoA [endoplasmic reticulum] | several | - | ELOVL5 | -
RE3227R (No1) | H+ [endoplasmic reticulum] + NADPH [endoplasmic reticulum] + 3-oxo-11-cis-eicosenoyl-CoA [endoplasmic reticulum] + 3.8052e-06 prot_Q9BW60 [extracellular] -> NADP+ [endoplasmic reticulum] + 3(S)-hydroxy-11-cis-eicosenoyl-CoA [endoplasmic reticulum] | several | - | ELOVL1 | -
RE3228R (No1) | 3(S)-hydroxy-11-cis-eicosenoyl-CoA [endoplasmic reticulum] + 1.4172e-07 prot_Q9BW60 [extracellular] -> H2O [endoplasmic reticulum] + trans,cis-2,11-eicosadienoyl-CoA [endoplasmic reticulum] | several | - | ELOVL1 | -
RE3229R (No1) | H+ [endoplasmic reticulum] + NADPH [endoplasmic reticulum] + trans,cis-2,11-eicosadienoyl-CoA [endoplasmic reticulum] + 3.8052e-06 prot_Q9BW60 [extracellular] -> (11Z)-eicosenoyl-CoA [endoplasmic reticulum] + NADP+ [endoplasmic reticulum] | several | - | ELOVL1 | -
RE3225R (arm) | (11Z)-eicosenoyl-CoA + H+ + malonyl-CoA -> pmet_RE3225R | endoplasmic reticulum | - | ELOVL5 or ELOVL1 or ELOVL6 or ELOVL2 | -
RE3225R (No1) | 0.00010288 prot_Q9NYP7 [extracellular] + pmet_RE3225R [endoplasmic reticulum] -> CO2 [endoplasmic reticulum] + CoA [endoplasmic reticulum] + 3-oxo-13cis-docosenoyl-CoA [endoplasmic reticulum] | several | - | ELOVL5 | -
RE3230R (No1) | H+ [endoplasmic reticulum] + NADPH [endoplasmic reticulum] + 3-oxo-13cis-docosenoyl-CoA [endoplasmic reticulum] + 3.8052e-06 prot_Q9BW60 [extracellular] -> NADP+ [endoplasmic reticulum] + 3(S)-hydroxy-13-cis-docosenoyl-CoA [endoplasmic reticulum] | several | - | ELOVL1 | -
RE3231R (No1) | 3(S)-hydroxy-13-cis-docosenoyl-CoA [endoplasmic reticulum] + 1.4172e-07 prot_Q9BW60 [extracellular] -> H2O [endoplasmic reticulum] + trans,cis-2,13-docosadienoyl-CoA [endoplasmic reticulum] | several | - | ELOVL1 | -
RE3232R (No1) | H+ [endoplasmic reticulum] + NADPH [endoplasmic reticulum] + trans,cis-2,13-docosadienoyl-CoA [endoplasmic reticulum] + 3.8052e-06 prot_Q9BW60 [extracellular] -> (13Z)-docosenoyl-CoA [endoplasmic reticulum] + NADP+ [endoplasmic reticulum] | several | - | ELOVL1 | -
RE3226R (arm) | (13Z)-docosenoyl-CoA + H+ + malonyl-CoA -> pmet_RE3226R | endoplasmic reticulum | - | ELOVL5 or ELOVL1 or ELOVL6 or ELOVL2 | -
RE3226R (No1) | 0.00010288 prot_Q9NYP7 [extracellular] + pmet_RE3226R [endoplasmic reticulum] -> CO2 [endoplasmic reticulum] + CoA [endoplasmic reticulum] + 3-oxo-cis-15-tetracosaenoyl-CoA [endoplasmic reticulum] | several | - | ELOVL5 | -
RE3234R (No1) | H+ [endoplasmic reticulum] + NADPH [endoplasmic reticulum] + 3-oxo-cis-15-tetracosaenoyl-CoA [endoplasmic reticulum] + 3.8052e-06 prot_Q9BW60 [extracellular] -> NADP+ [endoplasmic reticulum] + 3(S)-hydroxy-cis-15-tetracosaenoyl-CoA [endoplasmic reticulum] | several | - | ELOVL1 | -
RE3235R (No1) | 3(S)-hydroxy-cis-15-tetracosaenoyl-CoA [endoplasmic reticulum] + 1.4172e-07 prot_Q9BW60 [extracellular] -> H2O [endoplasmic reticulum] + trans,cis-2,15-tetracosadienoyl-CoA [endoplasmic reticulum] | several | - | ELOVL1 | -
RE3236R (No1) | H+ [endoplasmic reticulum] + NADPH [endoplasmic reticulum] + trans,cis-2,15-tetracosadienoyl-CoA [endoplasmic reticulum] + 3.8052e-06 prot_Q9BW60 [extracellular] -> (15Z)-tetracosenoyl-CoA [endoplasmic reticulum] + NADP+ [endoplasmic reticulum] | several | - | ELOVL1 | -
RE3236R (reversible) (No1) | (15Z)-tetracosenoyl-CoA [endoplasmic reticulum] + NADP+ [endoplasmic reticulum] + 1.4172e-07 prot_Q9BW60 [extracellular] -> H+ [endoplasmic reticulum] + NADPH [endoplasmic reticulum] + trans,cis-2,15-tetracosadienoyl-CoA [endoplasmic reticulum] | several | - | ELOVL1 | -
RE3235R (reversible) (No1) | H2O [endoplasmic reticulum] + trans,cis-2,15-tetracosadienoyl-CoA [endoplasmic reticulum] + 1.4172e-07 prot_Q9BW60 [extracellular] -> 3(S)-hydroxy-cis-15-tetracosaenoyl-CoA [endoplasmic reticulum] | several | - | ELOVL1 | -
RE3234R (reversible) (No1) | NADP+ [endoplasmic reticulum] + 3(S)-hydroxy-cis-15-tetracosaenoyl-CoA [endoplasmic reticulum] + 1.4172e-07 prot_Q9BW60 [extracellular] -> H+ [endoplasmic reticulum] + NADPH [endoplasmic reticulum] + 3-oxo-cis-15-tetracosaenoyl-CoA [endoplasmic reticulum] | several | - | ELOVL1 | -
RE3226R (No2) | 0.00010288 prot_Q9BW60 [extracellular] + pmet_RE3226R [endoplasmic reticulum] -> CO2 [endoplasmic reticulum] + CoA [endoplasmic reticulum] + 3-oxo-cis-15-tetracosaenoyl-CoA [endoplasmic reticulum] | several | - | ELOVL1 | -
RE3226R (No3) | 0.00010288 prot_Q9H5J4 [extracellular] + pmet_RE3226R [endoplasmic reticulum] -> CO2 [endoplasmic reticulum] + CoA [endoplasmic reticulum] + 3-oxo-cis-15-tetracosaenoyl-CoA [endoplasmic reticulum] | several | - | ELOVL6 | -
RE3226R (No4) | 0.00010288 prot_Q9NXB9 [extracellular] + pmet_RE3226R [endoplasmic reticulum] -> CO2 [endoplasmic reticulum] + CoA [endoplasmic reticulum] + 3-oxo-cis-15-tetracosaenoyl-CoA [endoplasmic reticulum] | several | - | ELOVL2 | -
RE3232R (reversible) (No1) | (13Z)-docosenoyl-CoA [endoplasmic reticulum] + NADP+ [endoplasmic reticulum] + 1.4172e-07 prot_Q9BW60 [extracellular] -> H+ [endoplasmic reticulum] + NADPH [endoplasmic reticulum] + trans,cis-2,13-docosadienoyl-CoA [endoplasmic reticulum] | several | - | ELOVL1 | -
RE3231R (reversible) (No1) | H2O [endoplasmic reticulum] + trans,cis-2,13-docosadienoyl-CoA [endoplasmic reticulum] + 1.4172e-07 prot_Q9BW60 [extracellular] -> 3(S)-hydroxy-13-cis-docosenoyl-CoA [endoplasmic reticulum] | several | - | ELOVL1 | -
RE3230R (reversible) (No1) | NADP+ [endoplasmic reticulum] + 3(S)-hydroxy-13-cis-docosenoyl-CoA [endoplasmic reticulum] + 1.4172e-07 prot_Q9BW60 [extracellular] -> H+ [endoplasmic reticulum] + NADPH [endoplasmic reticulum] + 3-oxo-13cis-docosenoyl-CoA [endoplasmic reticulum] | several | - | ELOVL1 | -
RE3225R (No2) | 0.00010288 prot_Q9BW60 [extracellular] + pmet_RE3225R [endoplasmic reticulum] -> CO2 [endoplasmic reticulum] + CoA [endoplasmic reticulum] + 3-oxo-13cis-docosenoyl-CoA [endoplasmic reticulum] | several | - | ELOVL1 | -
RE3225R (No3) | 0.00010288 prot_Q9H5J4 [extracellular] + pmet_RE3225R [endoplasmic reticulum] -> CO2 [endoplasmic reticulum] + CoA [endoplasmic reticulum] + 3-oxo-13cis-docosenoyl-CoA [endoplasmic reticulum] | several | - | ELOVL6 | -
RE3225R (No4) | 0.00010288 prot_Q9NXB9 [extracellular] + pmet_RE3225R [endoplasmic reticulum] -> CO2 [endoplasmic reticulum] + CoA [endoplasmic reticulum] + 3-oxo-13cis-docosenoyl-CoA [endoplasmic reticulum] | several | - | ELOVL2 | -
RE3229R (reversible) (No1) | (11Z)-eicosenoyl-CoA [endoplasmic reticulum] + NADP+ [endoplasmic reticulum] + 1.4172e-07 prot_Q9BW60 [extracellular] -> H+ [endoplasmic reticulum] + NADPH [endoplasmic reticulum] + trans,cis-2,11-eicosadienoyl-CoA [endoplasmic reticulum] | several | - | ELOVL1 | -
RE3228R (reversible) (No1) | H2O [endoplasmic reticulum] + trans,cis-2,11-eicosadienoyl-CoA [endoplasmic reticulum] + 1.4172e-07 prot_Q9BW60 [extracellular] -> 3(S)-hydroxy-11-cis-eicosenoyl-CoA [endoplasmic reticulum] | several | - | ELOVL1 | -
RE3227R (reversible) (No1) | NADP+ [endoplasmic reticulum] + 3(S)-hydroxy-11-cis-eicosenoyl-CoA [endoplasmic reticulum] + 1.4172e-07 prot_Q9BW60 [extracellular] -> H+ [endoplasmic reticulum] + NADPH [endoplasmic reticulum] + 3-oxo-11-cis-eicosenoyl-CoA [endoplasmic reticulum] | several | - | ELOVL1 | -
RE3224R (No2) | 0.00010288 prot_Q9BW60 [extracellular] + pmet_RE3224R [endoplasmic reticulum] -> CO2 [endoplasmic reticulum] + CoA [endoplasmic reticulum] + 3-oxo-11-cis-eicosenoyl-CoA [endoplasmic reticulum] | several | - | ELOVL1 | -
RE3224R (No3) | 0.00010288 prot_Q9H5J4 [extracellular] + pmet_RE3224R [endoplasmic reticulum] -> CO2 [endoplasmic reticulum] + CoA [endoplasmic reticulum] + 3-oxo-11-cis-eicosenoyl-CoA [endoplasmic reticulum] | several | - | ELOVL6 | -
RE3224R (No4) | 0.00010288 prot_Q9NXB9 [extracellular] + pmet_RE3224R [endoplasmic reticulum] -> CO2 [endoplasmic reticulum] + CoA [endoplasmic reticulum] + 3-oxo-11-cis-eicosenoyl-CoA [endoplasmic reticulum] | several | - | ELOVL2 | -
RE3244R (reversible) (No1) | NADP+ [endoplasmic reticulum] + oleoyl-CoA [endoplasmic reticulum] + 0.0037037 prot_Q9BW60 [extracellular] -> H+ [endoplasmic reticulum] + NADPH [endoplasmic reticulum] + Trans,Cis-2,9-Octadecadienoyl Coenzyme A [endoplasmic reticulum] | several | - | ELOVL1 | -
RE3243R (reversible) (No1) | H2O [endoplasmic reticulum] + Trans,Cis-2,9-Octadecadienoyl Coenzyme A [endoplasmic reticulum] + 1.4172e-07 prot_Q9BW60 [extracellular] -> 3(S)-Hydroxy-Cis-9-Octadecenoyl Coenzyme A [endoplasmic reticulum] | several | - | ELOVL1 | -
RE3242R (reversible) (No1) | NADP+ [endoplasmic reticulum] + 3(S)-Hydroxy-Cis-9-Octadecenoyl Coenzyme A [endoplasmic reticulum] + 1.4172e-07 prot_Q9BW60 [extracellular] -> H+ [endoplasmic reticulum] + NADPH [endoplasmic reticulum] + 3-Oxo-Cis-9-Octadecenoyl Coenzyme A [endoplasmic reticulum] | several | - | ELOVL1 | -
RE3241R (No2) | 0.00010288 prot_Q9BW60 [extracellular] + pmet_RE3241R [endoplasmic reticulum] -> CO2 [endoplasmic reticulum] + CoA [endoplasmic reticulum] + 3-Oxo-Cis-9-Octadecenoyl Coenzyme A [endoplasmic reticulum] | several | - | ELOVL1 | -
RE3241R (No3) | 0.00010288 prot_Q9H5J4 [extracellular] + pmet_RE3241R [endoplasmic reticulum] -> CO2 [endoplasmic reticulum] + CoA [endoplasmic reticulum] + 3-Oxo-Cis-9-Octadecenoyl Coenzyme A [endoplasmic reticulum] | several | - | ELOVL6 | -
RE3241R (No4) | 0.00010288 prot_Q9NXB9 [extracellular] + pmet_RE3241R [endoplasmic reticulum] -> CO2 [endoplasmic reticulum] + CoA [endoplasmic reticulum] + 3-Oxo-Cis-9-Octadecenoyl Coenzyme A [endoplasmic reticulum] | several | - | ELOVL2 | -
Desaturation of Myristic Acid to 9-Tetradecenoic Acid (No1) | H+ [cytosol] + myristoyl-CoA [cytosol] + NADH [cytosol] + O2 [cytosol] + 0.0073409 prot_O95864 [extracellular] -> 2 H2O [cytosol] + NAD+ [cytosol] + Tetradecenoyl Coenzyme A (N-C14:1) [cytosol] | several | - | FADS2 | -